De Novo Triacylglycerol Biosynthesis TG(20:3(5Z,8Z,11Z)/18:1(9Z)/18:3(9Z,12Z,15Z)) (PW138250)

Organism: Mus musculus
Category: Metabolic
Propagated by homology from PW024028

Description:
A triglyceride (TG, triacylglycerol, TAG, or triacylglyceride) is an ester derived from glycerol and three fatty acids. Triglycerides are the main constituents of body fat in humans and other animals, as well as vegetable fat. They are also present in the blood to enable the bidirectional transference of adipose fat and blood glucose from the liver, and are a major component of human skin oils. (Wikipedia) De novo biosynthesis of triglycerides is also known as the phosphatidic acid pathway, and it is mainly associated with the liver and adipose tissue. All membrane-localized enzymes are coloured dark green in the image. First, dihydroxyacetone phosphate (or glycerone phosphate) from glycolysis is used by the cytosolic enzyme glycerol-3-phosphate dehydrogenase [NAD(+)] to synthesize sn-glycerol 3-phosphate. Second, the mitochondrial outer membrane enzyme glycerol-3-phosphate acyltransferase esterifies an acyl-group to the sn-1 position of sn-glycerol 3-phosphate to form 1-acyl-sn-glycerol 3-phosphate (lysophosphatidic acid or LPA). The next three steps are localized to the endoplasmic reticulum membrane. The enzyme 1-acyl-sn-glycerol-3-phosphate acyltransferase converts LPA into phosphatidic acid (1,2-diacyl-sn-glycerol 3-phosphate) by esterifying an acyl-group to the sn-2 position of the glycerol backbone. Next, magnesium-dependent phosphatidate phosphatase catalyzes the conversion of phosphatidic acid into diacylglycerol. Last, the enzyme diacylglycerol O-acyltransferase synthesizes triacylglycerol from diacylglycerol and a fatty acyl-CoA.

Proteins:
Glycerol-3-phosphate dehydrogenase [NAD(+)], cytoplasmic (Gpd1, P13707); Glycerol-3-phosphate dehydrogenase [NAD(+)], cytoplasmic (Gpd1, Q5DTS5); Glycerol-3-phosphate acyltransferase; 1-acyl-sn-glycerol-3-phosphate acyltransferase

Genes in the diagram:
Gpam, Agpat1, Lpin1, Dgat1

Metabolites:
Coenzyme A; DG(20:3(5Z,8Z,11Z)/18:1(9Z)/0:0); Dihydroxyacetone phosphate; Glycerol 3-phosphate; Hydrogen Ion; LysoPA(20:3(5Z,8Z,11Z)/0:0); Meadoyl-CoA; NAD; NADH; Oleoyl-CoA; PA(20:3(5Z,8Z,11Z)/18:1(9Z)); Phosphate; TG(20:3(5Z,8Z,11Z)/18:1(9Z)/18:3(9Z,12Z,15Z)); Water; α-Linolenoyl-CoA

Reactions among these elements:
1. Dihydroxyacetone phosphate + NADH => Glycerol 3-phosphate + NAD; catalysed by Glycerol-3-phosphate dehydrogenase [NAD(+)], cytoplasmic (Gpd1)
2. Meadoyl-CoA + Glycerol 3-phosphate => Coenzyme A + LysoPA(20:3(5Z,8Z,11Z)/0:0); catalysed by Glycerol-3-phosphate acyltransferase (Gpam)
3. LysoPA(20:3(5Z,8Z,11Z)/0:0) + Oleoyl-CoA => Coenzyme A + PA(20:3(5Z,8Z,11Z)/18:1(9Z)); catalysed by 1-Acyl-sn-glycerol-3-phosphate acyltransferase
4. PA(20:3(5Z,8Z,11Z)/18:1(9Z)) + Water => DG(20:3(5Z,8Z,11Z)/18:1(9Z)/0:0) + Phosphate; catalysed by Phosphatidate phosphatase
5. DG(20:3(5Z,8Z,11Z)/18:1(9Z)/0:0) + α-Linolenoyl-CoA => TG(20:3(5Z,8Z,11Z)/18:1(9Z)/18:3(9Z,12Z,15Z)) + Coenzyme A; catalysed by Diacylglycerol O-acyltransferase